Cardiolipin Biosynthesis CL(16:0/16:0/22:5(4Z,7Z,10Z,13Z,16Z)/18:4(6Z,9Z,12Z,15Z)) (SMP0223459)

Organism: Homo sapiens
Category: Metabolite Pathway / Metabolic

Description
Cardiolipin (CL) is an important component of the inner mitochondrial membrane where it constitutes about 20% of the total lipid composition. It is essential for the optimal function of numerous enzymes that are involved in mitochondrial energy metabolism (Wikipedia). Cardiolipin biosynthesis occurs mainly in the mitochondria, but there also exists an alternative synthesis route for CDP-diacylglycerol that takes place in the endoplasmic reticulum. This second route may supplement this pathway. All membrane-localized enzymes are coloured dark green in the image. First, dihydroxyacetone phosphate (or glycerone phosphate) from glycolysis is used by the cytosolic enzyme glycerol-3-phosphate dehydrogenase [NAD(+)] to synthesize sn-glycerol 3-phosphate. Second, the mitochondrial outer membrane enzyme glycerol-3-phosphate acyltransferase esterifies an acyl-group to the sn-1 position of sn-glycerol 3-phosphate to form 1-acyl-sn-glycerol 3-phosphate (lysophosphatidic acid or LPA). Third, the enzyme 1-acyl-sn-glycerol-3-phosphate acyltransferase converts LPA into phosphatidic acid (PA or 1,2-diacyl-sn-glycerol 3-phosphate) by esterifying an acyl-group to the sn-2 position of the glycerol backbone. PA is then transferred to the inner mitochondrial membrane to continue cardiolipin synthesis. Fourth, magnesium-dependent phosphatidate cytidylyltransferase catalyzes the conversion of PA into CDP-diacylglycerol. Fifth, CDP-diacylglycerol--glycerol-3-phosphate 3-phosphatidyltransferase synthesizes phosphatidylglycerophosphate (PGP). Sixth, phosphatidylglycerophosphatase and protein-tyrosine phosphatase dephosphorylates PGP to form phosphatidylglycerol (PG). Last, cardiolipin synthase catalyzes the synthesis of cardiolipin by transferring a phosphatidyl group from a second CDP-diacylglycerol to PG. It requires a divalent metal cation cofactor.

Reactions among these elements
1. Dihydroxyacetone phosphate + NADH => Glycerol 3-phosphate + NAD; catalysed by Glycerol-3-phosphate dehydrogenase [NAD(+)], cytoplasmic (GPD1)

Proteins
Glycerol-3-phosphate dehydrogenase [NAD(+)], cytoplasmic (GPD1, P21695); 1-Acyl-sn-glycerol-3-phosphate acyltransferase epsilon (AGPAT5, Q9NUQ2); Phosphatidate cytidylyltransferase 2 (CDS2, O95674); CDP-diacylglycerol--glycerol-3-phosphate 3-phosphatidyltransferase, mitochondrial (PGS1, Q32NB8); Phosphatidylglycerophosphatase and protein-tyrosine phosphatase 1 (PTPMT1, Q8WUK0); Cardiolipin synthase (CRLS1, Q9UJA2); Glycerol-3-phosphate acyltransferase

Genes in the diagram
GPAM

Metabolites
CDP-DG(14:0/14:0); CDP-DG(16:0/14:0); Coenzyme A; Cytidine monophosphate; Cytidine triphosphate; Dihydroxyacetone phosphate; Glycerol 3-phosphate; Hydrogen Ion; LysoPA(16:0/0:0); NAD; NADH; Oleoyl-CoA; PA(16:0/14:0); PG(16:0/16:0); PGP(16:0/14:0); Phosphate; Pyrophosphate; Tetradecanoyl-CoA ; Water

References
PMID 16678169, PMID 21173190, PMID 22409430, PMID 16460752, PMID 24549054, PMID 7772607, PMID 14702039, PMID 17974005